test (arendma/Crekapp): Fatty acid biosynthesis (part 1 of 3)
Organism: an organism or community that the file does not name
305 reactions and 28 genes.

- But-2-enoyl-[acyl-carrier protein] + H+ + NADPH => Butyryl-ACP (n-C4:0ACP) + NADP+ in the chloroplast. enoyl-[acyl-carrier-protein] reductase (NADPH) (n-C4:0) (EC 1.3.1.10), encoded by A0A2K3E708 and Q6UKY5.
- Butyryl-ACP (n-C4:0ACP) + Malonyl-[acyl-carrier protein] => pmet_3OAS60 in the chloroplast. 3-oxoacyl-[acyl-carrier-protein] synthase (n-C6:0) (arm), encoded by (Q6UKY5 and A0A2K3DAB3) or (Q6UKY5 and A0A2K3CQF4) or (Q6UKY5 and A0A2K3DTB8) or (Q6UKY5 and A8JCK1) or (Q6UKY5 and A0A2K3D7U3).
- 0.0034722 prot_A0A2K3DAB3 [cytosol] + 0.0034722 prot_Q6UKY5 [cytosol] + pmet_3OAS60 [chloroplast] => 3-Oxohexanoyl-[acyl-carrier protein] [chloroplast] + acyl carrier protein [chloroplast] + CO2 [chloroplast]. 3-oxoacyl-[acyl-carrier-protein] synthase (n-C6:0) (No1), encoded by Q6UKY5 and A0A2K3DAB3.
- 3-Oxohexanoyl-[acyl-carrier protein] + H+ + NADPH => pmet_3OAR60 in the chloroplast. 3-oxoacyl-[acyl-carrier-protein] reductase (n-C6:0) (arm), encoded by (Q6UKY5 and A0A2K3CQF4) or (Q6UKY5 and Q84X75) or (Q6UKY5 and A8JBX4) or (Q6UKY5 and A8HN44).
- 7.1408e-08 prot_A0A2K3CQF4 [cytosol] + 7.1408e-08 prot_Q6UKY5 [cytosol] + pmet_3OAR60 [chloroplast] => (R)-3-Hydroxyhexanoyl-[acyl-carrier protein] [chloroplast] + NADP+ [chloroplast]. 3-oxoacyl-[acyl-carrier-protein] reductase (n-C6:0) (No1), encoded by Q6UKY5 and A0A2K3CQF4.
- (R)-3-Hydroxyhexanoyl-[acyl-carrier protein] [chloroplast] + 7.1408e-08 prot_A0A2K3CQF4 [cytosol] + 7.1408e-08 prot_Q6UKY5 [cytosol] => H2O [chloroplast] + trans-Hex-2-enoyl-[acyl-carrier protein] [chloroplast]. 3-hydroxyacyl-[acyl-carrier-protein] dehydratase (n-C6:0) (No1), encoded by Q6UKY5 and A0A2K3CQF4.
- H+ + NADH + trans-Hex-2-enoyl-[acyl-carrier protein] => pmet_EAR60x in the chloroplast. enoyl-[acyl-carrier-protein] reductase (NADH) (n-C6:0) (arm), encoded by (Q6UKY5 and A0A2K3CQF4) or (Q6UKY5 and A0A2K3DQI2).
- 7.1408e-08 prot_A0A2K3CQF4 [cytosol] + 7.1408e-08 prot_Q6UKY5 [cytosol] + pmet_EAR60x [chloroplast] => Hexanoyl-ACP (n-C6:0ACP) [chloroplast] + NAD+ [chloroplast]. enoyl-[acyl-carrier-protein] reductase (NADH) (n-C6:0) (No1), encoded by Q6UKY5 and A0A2K3CQF4.
- Hexanoyl-ACP (n-C6:0ACP) + Malonyl-[acyl-carrier protein] => pmet_3OAS80 in the chloroplast. 3-oxoacyl-[acyl-carrier-protein] synthase (n-C8:0) (arm), encoded by (Q6UKY5 and A0A2K3DAB3) or (Q6UKY5 and A0A2K3CQF4) or (Q6UKY5 and A0A2K3DTB8) or (Q6UKY5 and A8JCK1) or (Q6UKY5 and A0A2K3D7U3).
- 0.0034722 prot_A0A2K3DAB3 [cytosol] + 0.0034722 prot_Q6UKY5 [cytosol] + pmet_3OAS80 [chloroplast] => 3-Oxooctanoyl-[acyl-carrier protein] [chloroplast] + acyl carrier protein [chloroplast] + CO2 [chloroplast]. 3-oxoacyl-[acyl-carrier-protein] synthase (n-C8:0) (No1), encoded by Q6UKY5 and A0A2K3DAB3.
- 3-Oxooctanoyl-[acyl-carrier protein] + H+ + NADPH => pmet_3OAR80 in the chloroplast. 3-oxoacyl-[acyl-carrier-protein] reductase (n-C8:0) (arm), encoded by (Q6UKY5 and A0A2K3CQF4) or (Q6UKY5 and Q84X75) or (Q6UKY5 and A8JBX4) or (Q6UKY5 and A8HN44).
- 7.1408e-08 prot_A0A2K3CQF4 [cytosol] + 7.1408e-08 prot_Q6UKY5 [cytosol] + pmet_3OAR80 [chloroplast] => (R)-3-Hydroxyoctanoyl-[acyl-carrier protein] [chloroplast] + NADP+ [chloroplast]. 3-oxoacyl-[acyl-carrier-protein] reductase (n-C8:0) (No1), encoded by Q6UKY5 and A0A2K3CQF4.
- (R)-3-Hydroxyoctanoyl-[acyl-carrier protein] => pmet_3HAD80 in the chloroplast. 3-hydroxyacyl-[acyl-carrier-protein] dehydratase (n-C8:0) (arm), encoded by (Q6UKY5 and A0A2K3CQF4) or (Q6UKY5 and A0A2K3DYV4).
- 7.1408e-08 prot_A0A2K3CQF4 [cytosol] + 7.1408e-08 prot_Q6UKY5 [cytosol] + pmet_3HAD80 [chloroplast] => H2O [chloroplast] + trans-Oct-2-enoyl-[acyl-carrier protein] [chloroplast]. 3-hydroxyacyl-[acyl-carrier-protein] dehydratase (n-C8:0) (No1), encoded by Q6UKY5 and A0A2K3CQF4.
- H+ + NADH + trans-Oct-2-enoyl-[acyl-carrier protein] => pmet_EAR80x in the chloroplast. enoyl-[acyl-carrier-protein] reductase (NADH) (n-C8:0) (arm), encoded by (Q6UKY5 and A0A2K3CQF4) or (Q6UKY5 and A0A2K3DQI2).
- 7.1408e-08 prot_A0A2K3CQF4 [cytosol] + 7.1408e-08 prot_Q6UKY5 [cytosol] + pmet_EAR80x [chloroplast] => NAD+ [chloroplast] + Octanoyl-ACP (n-C8:0ACP) [chloroplast]. enoyl-[acyl-carrier-protein] reductase (NADH) (n-C8:0) (No1), encoded by Q6UKY5 and A0A2K3CQF4.
- Malonyl-[acyl-carrier protein] + Octanoyl-ACP (n-C8:0ACP) => pmet_3OAS100 in the chloroplast. 3-oxoacyl-[acyl-carrier-protein] synthase (n-C10:0) (arm), encoded by (Q6UKY5 and A0A2K3DAB3) or (Q6UKY5 and A0A2K3CQF4) or (Q6UKY5 and A0A2K3DTB8) or (Q6UKY5 and A8JCK1) or (Q6UKY5 and A0A2K3D7U3).
- 0.0034722 prot_A0A2K3DAB3 [cytosol] + 0.0034722 prot_Q6UKY5 [cytosol] + pmet_3OAS100 [chloroplast] => 3-Oxodecanoyl-[acyl-carrier protein] [chloroplast] + acyl carrier protein [chloroplast] + CO2 [chloroplast]. 3-oxoacyl-[acyl-carrier-protein] synthase (n-C10:0) (No1), encoded by Q6UKY5 and A0A2K3DAB3.
- 3-Oxodecanoyl-[acyl-carrier protein] + H+ + NADPH => pmet_3OAR100 in the chloroplast. 3-oxoacyl-[acyl-carrier-protein] reductase (n-C10:0) (arm), encoded by (Q6UKY5 and A0A2K3CQF4) or (Q6UKY5 and Q84X75) or (Q6UKY5 and A8JBX4) or (Q6UKY5 and A8HN44).
- 7.1408e-08 prot_A0A2K3CQF4 [cytosol] + 7.1408e-08 prot_Q6UKY5 [cytosol] + pmet_3OAR100 [chloroplast] => (R)-3-Hydroxydecanoyl-[acyl-carrier protein] [chloroplast] + NADP+ [chloroplast]. 3-oxoacyl-[acyl-carrier-protein] reductase (n-C10:0) (No1), encoded by Q6UKY5 and A0A2K3CQF4.
- (R)-3-Hydroxydecanoyl-[acyl-carrier protein] => pmet_3HAD100 in the chloroplast. 3-hydroxyacyl-[acyl-carrier-protein] dehydratase (n-C10:0) (arm), encoded by (Q6UKY5 and A0A2K3CQF4) or (Q6UKY5 and A0A2K3DYV4).
- 7.1408e-08 prot_A0A2K3CQF4 [cytosol] + pmet_3HAD100 [chloroplast] + 7.1408e-08 prot_Q6UKY5 [cytosol] => H2O [chloroplast] + trans-Dec-2-enoyl-[acyl-carrier protein] [chloroplast]. 3-hydroxyacyl-[acyl-carrier-protein] dehydratase (n-C10:0) (No1), encoded by Q6UKY5 and A0A2K3CQF4.
- H+ + NADH + trans-Dec-2-enoyl-[acyl-carrier protein] => pmet_EAR100x in the chloroplast. enoyl-[acyl-carrier-protein] reductase (NADH) (n-C10:0) (arm), encoded by (Q6UKY5 and A0A2K3CQF4) or (Q6UKY5 and A0A2K3DQI2).
- 7.1408e-08 prot_A0A2K3CQF4 [cytosol] + 7.1408e-08 prot_Q6UKY5 [cytosol] + pmet_EAR100x [chloroplast] => Decanoyl-ACP (n-C10:0ACP) [chloroplast] + NAD+ [chloroplast]. enoyl-[acyl-carrier-protein] reductase (NADH) (n-C10:0) (No1), encoded by Q6UKY5 and A0A2K3CQF4.
- Decanoyl-ACP (n-C10:0ACP) + Malonyl-[acyl-carrier protein] => pmet_3OAS120 in the chloroplast. 3-oxoacyl-[acyl-carrier-protein] synthase (n-C12:0) (arm), encoded by (Q6UKY5 and A0A2K3DAB3) or (Q6UKY5 and A0A2K3CQF4) or (Q6UKY5 and A0A2K3DTB8) or (Q6UKY5 and A8JCK1) or (Q6UKY5 and A0A2K3D7U3).
- 0.0034722 prot_A0A2K3DAB3 [cytosol] + 0.0034722 prot_Q6UKY5 [cytosol] + pmet_3OAS120 [chloroplast] => 3-Oxododecanoyl-[acyl-carrier protein] [chloroplast] + acyl carrier protein [chloroplast] + CO2 [chloroplast]. 3-oxoacyl-[acyl-carrier-protein] synthase (n-C12:0) (No1), encoded by Q6UKY5 and A0A2K3DAB3.
- 3-Oxododecanoyl-[acyl-carrier protein] + H+ + NADPH => pmet_3OAR120 in the chloroplast. 3-oxoacyl-[acyl-carrier-protein] reductase (n-C12:0) (arm), encoded by (Q6UKY5 and A0A2K3CQF4) or (Q6UKY5 and Q84X75) or (Q6UKY5 and A8JBX4) or (Q6UKY5 and A8HN44).
- 7.1408e-08 prot_A0A2K3CQF4 [cytosol] + 7.1408e-08 prot_Q6UKY5 [cytosol] + pmet_3OAR120 [chloroplast] => (R)-3-Hydroxydodecanoyl-[acyl-carrier protein] [chloroplast] + NADP+ [chloroplast]. 3-oxoacyl-[acyl-carrier-protein] reductase (n-C12:0) (No1), encoded by Q6UKY5 and A0A2K3CQF4.
- (R)-3-Hydroxydodecanoyl-[acyl-carrier protein] => pmet_3HAD120 in the chloroplast. 3-hydroxyacyl-[acyl-carrier-protein] dehydratase (n-C12:0) (arm), encoded by (Q6UKY5 and A0A2K3CQF4) or (Q6UKY5 and A0A2K3DYV4).
- 7.1408e-08 prot_A0A2K3CQF4 [cytosol] + 7.1408e-08 prot_Q6UKY5 [cytosol] + pmet_3HAD120 [chloroplast] => H2O [chloroplast] + trans-Dodec-2-enoyl-[acyl-carrier protein] [chloroplast]. 3-hydroxyacyl-[acyl-carrier-protein] dehydratase (n-C12:0) (No1), encoded by Q6UKY5 and A0A2K3CQF4.
- H+ + NADH + trans-Dodec-2-enoyl-[acyl-carrier protein] => pmet_EAR120x in the chloroplast. enoyl-[acyl-carrier-protein] reductase (NADH) (n-C12:0) (arm), encoded by (Q6UKY5 and A0A2K3CQF4) or (Q6UKY5 and A0A2K3DQI2).
- 7.1408e-08 prot_A0A2K3CQF4 [cytosol] + 7.1408e-08 prot_Q6UKY5 [cytosol] + pmet_EAR120x [chloroplast] => Dodecanoyl-ACP (n-C12:0ACP) [chloroplast] + NAD+ [chloroplast]. enoyl-[acyl-carrier-protein] reductase (NADH) (n-C12:0) (No1), encoded by Q6UKY5 and A0A2K3CQF4.
- Dodecanoyl-ACP (n-C12:0ACP) + Malonyl-[acyl-carrier protein] => pmet_3OAS140 in the chloroplast. 3-oxoacyl-[acyl-carrier-protein] synthase (n-C14:0) (arm), encoded by (Q6UKY5 and A0A2K3DAB3) or (Q6UKY5 and A0A2K3CQF4) or (Q6UKY5 and A0A2K3DTB8) or (Q6UKY5 and A8JCK1) or (Q6UKY5 and A0A2K3D7U3).
- 0.0034722 prot_A0A2K3DAB3 [cytosol] + 0.0034722 prot_Q6UKY5 [cytosol] + pmet_3OAS140 [chloroplast] => 3-Oxotetradecanoyl-[acyl-carrier protein] [chloroplast] + acyl carrier protein [chloroplast] + CO2 [chloroplast]. 3-oxoacyl-[acyl-carrier-protein] synthase (n-C14:0) (No1), encoded by Q6UKY5 and A0A2K3DAB3.
- 3-Oxotetradecanoyl-[acyl-carrier protein] + H+ + NADPH => pmet_3OAR140 in the chloroplast. 3-oxoacyl-[acyl-carrier-protein] reductase (n-C14:0) (arm), encoded by (Q6UKY5 and A0A2K3CQF4) or (Q6UKY5 and Q84X75) or (Q6UKY5 and A8JBX4) or (Q6UKY5 and A8HN44).
- 7.1408e-08 prot_A0A2K3CQF4 [cytosol] + 7.1408e-08 prot_Q6UKY5 [cytosol] + pmet_3OAR140 [chloroplast] => (R)-3-Hydroxytetradecanoyl-[acyl-carrier protein] [chloroplast] + NADP+ [chloroplast]. 3-oxoacyl-[acyl-carrier-protein] reductase (n-C14:0) (No1), encoded by Q6UKY5 and A0A2K3CQF4.
- (R)-3-Hydroxytetradecanoyl-[acyl-carrier protein] [chloroplast] + 7.1408e-08 prot_A0A2K3CQF4 [cytosol] + 7.1408e-08 prot_Q6UKY5 [cytosol] => H2O [chloroplast] + trans-Tetradec-2-enoyl-[acyl-carrier protein] [chloroplast]. 3-hydroxyacyl-[acyl-carrier-protein] dehydratase (n-C14:0) (No1), encoded by Q6UKY5 and A0A2K3CQF4.
- H+ + NADH + trans-Tetradec-2-enoyl-[acyl-carrier protein] => pmet_EAR140x in the chloroplast. enoyl-[acyl-carrier-protein] reductase (NADH) (n-C14:0) (arm), encoded by (Q6UKY5 and A0A2K3CQF4) or (Q6UKY5 and A0A2K3DQI2).
- 7.1408e-08 prot_A0A2K3CQF4 [cytosol] + 7.1408e-08 prot_Q6UKY5 [cytosol] + pmet_EAR140x [chloroplast] => Myristoyl-ACP (n-C14:0ACP) [chloroplast] + NAD+ [chloroplast]. enoyl-[acyl-carrier-protein] reductase (NADH) (n-C14:0) (No1), encoded by Q6UKY5 and A0A2K3CQF4.
- Malonyl-[acyl-carrier protein] + Myristoyl-ACP (n-C14:0ACP) => pmet_3OAS160 in the chloroplast. 3-oxoacyl-[acyl-carrier-protein] synthase (n-C16:0) (arm), encoded by (Q6UKY5 and A0A2K3DAB3) or (Q6UKY5 and A0A2K3CQF4) or (Q6UKY5 and A0A2K3DTB8) or (Q6UKY5 and A8JCK1) or (Q6UKY5 and A0A2K3D7U3).
- 0.0034722 prot_A0A2K3DAB3 [cytosol] + 0.0034722 prot_Q6UKY5 [cytosol] + pmet_3OAS160 [chloroplast] => 3-Oxohexadecanoyl-[acyl-carrier protein] [chloroplast] + acyl carrier protein [chloroplast] + CO2 [chloroplast]. 3-oxoacyl-[acyl-carrier-protein] synthase (n-C16:0) (No1), encoded by Q6UKY5 and A0A2K3DAB3.
- 3-Oxohexadecanoyl-[acyl-carrier protein] + H+ + NADPH => pmet_3OAR160 in the chloroplast. 3-oxoacyl-[acyl-carrier-protein] reductase (n-C16:0) (arm), encoded by (Q6UKY5 and A0A2K3CQF4) or (Q6UKY5 and Q84X75) or (Q6UKY5 and A8JBX4) or (Q6UKY5 and A8HN44).
- 7.1408e-08 prot_A0A2K3CQF4 [cytosol] + 7.1408e-08 prot_Q6UKY5 [cytosol] + pmet_3OAR160 [chloroplast] => R-3-hydroxypalmitoyl-[acyl-carrier protein] [chloroplast] + NADP+ [chloroplast]. 3-oxoacyl-[acyl-carrier-protein] reductase (n-C16:0) (No1), encoded by Q6UKY5 and A0A2K3CQF4.
- R-3-hydroxypalmitoyl-[acyl-carrier protein] [chloroplast] + 7.1408e-08 prot_A0A2K3CQF4 [cytosol] + 7.1408e-08 prot_Q6UKY5 [cytosol] => H2O [chloroplast] + trans-Hexadec-2-enoyl-[acyl-carrier protein] [chloroplast]. 3-hydroxyacyl-[acyl-carrier-protein] dehydratase (n-C16:0) (No1), encoded by Q6UKY5 and A0A2K3CQF4.
- H+ + NADH + trans-Hexadec-2-enoyl-[acyl-carrier protein] => pmet_EAR160x in the chloroplast. enoyl-[acyl-carrier-protein] reductase (NADH) (n-C16:0) (arm), encoded by (Q6UKY5 and A0A2K3CQF4) or (Q6UKY5 and A0A2K3DQI2).
- 7.1408e-08 prot_A0A2K3CQF4 [cytosol] + 7.1408e-08 prot_Q6UKY5 [cytosol] + pmet_EAR160x [chloroplast] => NAD+ [chloroplast] + Palmitoyl-ACP (n-C16:0ACP) [chloroplast]. enoyl-[acyl-carrier-protein] reductase (NADH) (n-C16:0) (No1), encoded by Q6UKY5 and A0A2K3CQF4.
- Malonyl-[acyl-carrier protein] + Palmitoyl-ACP (n-C16:0ACP) => pmet_3OAS180 in the chloroplast. 3-oxoacyl-[acyl-carrier-protein] synthase (n-C18:0) (arm), encoded by (Q6UKY5 and A0A2K3DAB3) or (Q6UKY5 and A0A2K3CQF4) or (Q6UKY5 and A0A2K3DTB8) or (Q6UKY5 and A8JCK1) or (Q6UKY5 and A0A2K3D7U3).
- 0.0034722 prot_A0A2K3DAB3 [cytosol] + 0.0034722 prot_Q6UKY5 [cytosol] + pmet_3OAS180 [chloroplast] => 3-Oxooctadecanoyl-[acyl-carrier protein] [chloroplast] + acyl carrier protein [chloroplast] + CO2 [chloroplast]. 3-oxoacyl-[acyl-carrier-protein] synthase (n-C18:0) (No1), encoded by Q6UKY5 and A0A2K3DAB3.
- 3-Oxooctadecanoyl-[acyl-carrier protein] + H+ + NADPH => pmet_3OAR180 in the chloroplast. 3-oxoacyl-[acyl-carrier-protein] reductase (n-C18:0) (arm), encoded by (Q6UKY5 and A0A2K3CQF4) or (Q6UKY5 and Q84X75) or (Q6UKY5 and A8JBX4) or (Q6UKY5 and A8HN44).
- 7.1408e-08 prot_A0A2K3CQF4 [cytosol] + 7.1408e-08 prot_Q6UKY5 [cytosol] + pmet_3OAR180 [chloroplast] => (R)-3-Hydroxyoctadecanoyl-[acyl-carrier protein] [chloroplast] + NADP+ [chloroplast]. 3-oxoacyl-[acyl-carrier-protein] reductase (n-C18:0) (No1), encoded by Q6UKY5 and A0A2K3CQF4.
- (R)-3-Hydroxyoctadecanoyl-[acyl-carrier protein] [chloroplast] + 7.1408e-08 prot_A0A2K3CQF4 [cytosol] + 7.1408e-08 prot_Q6UKY5 [cytosol] => H2O [chloroplast] + trans-octadec-2-enoyl-[acyl-carrier protein] [chloroplast]. 3-hydroxyacyl-[acyl-carrier-protein] dehydratase (n-C18:0) (No1), encoded by Q6UKY5 and A0A2K3CQF4.
- H+ + NADH + trans-octadec-2-enoyl-[acyl-carrier protein] => pmet_EAR180x in the chloroplast. enoyl-[acyl-carrier-protein] reductase (NADH) (n-C18:0) (arm), encoded by (Q6UKY5 and A0A2K3CQF4) or (Q6UKY5 and A0A2K3DQI2).
- 7.1408e-08 prot_A0A2K3CQF4 [cytosol] + 7.1408e-08 prot_Q6UKY5 [cytosol] + pmet_EAR180x [chloroplast] => NAD+ [chloroplast] + Octadecanoyl-ACP (n-C18:0ACP) [chloroplast]. enoyl-[acyl-carrier-protein] reductase (NADH) (n-C18:0) (No1), encoded by Q6UKY5 and A0A2K3CQF4.
- Oxidized ferredoxin + 4 NADPH + O2 + Octadecanoyl-ACP (n-C18:0ACP) => pmet_ACP1819ZD9DS in the chloroplast. stearoyl-[acyl-carrier-protein] delta9-desaturase ((9Z)-n-C18:1) (arm), encoded by (Q6UKY5 and A8IQB8 and A0A2K3CTD8) or (Q6UKY5 and A0A2K3CYP5 and A0A2K3CTD8) or (Q6UKY5 and A8IQB8 and Q2HZ22) or (Q6UKY5 and A0A2K3CYP5 and Q2HZ22) or (Q6UKY5 and A8IQB8 and Q2HZ21) or (Q6UKY5 and A0A2K3CYP5 and Q2HZ21) or (Q6UKY5 and A8IQB8 and Q2HZ24) or (Q6UKY5 and A0A2K3CYP5 and Q2HZ24) or (Q6UKY5 and A8IQB8 and Q2HZ23) or (Q6UKY5 and A0A2K3CYP5 and Q2HZ23).
- 0.00034 prot_Q6UKY5 [cytosol] + 0.00034 prot_A8IQB8 [cytosol] + pmet_ACP1819ZD9DS [chloroplast] => Reduced ferredoxin [chloroplast] + 2 H2O [chloroplast] + 4 NADP+ [chloroplast] + cis-octadec-9-enoyl-[acyl-carrier protein] ((9Z)-n-C18:1) [chloroplast]. stearoyl-[acyl-carrier-protein] delta9-desaturase ((9Z)-n-C18:1) (No1), encoded by Q6UKY5 and A8IQB8.
- H2O + cis-octadec-9-enoyl-[acyl-carrier protein] ((9Z)-n-C18:1) => pmet_FA1819ZACPH in the chloroplast. oleoyl-[acyl-carrier-protein] hydrolase ((9Z)-n-C18:1) (arm), encoded by (Q6UKY5 and A8HY17) or (Q6UKY5 and A0A2K3DDP2).
- 7.0681e-08 prot_Q6UKY5 [cytosol] + 7.0681e-08 prot_A8HY17 [cytosol] + pmet_FA1819ZACPH [chloroplast] => acyl carrier protein [chloroplast] + H+ [chloroplast] + octadecenoate (18:1(9Z)) [chloroplast]. oleoyl-[acyl-carrier-protein] hydrolase ((9Z)-n-C18:1) (No1), encoded by Q6UKY5 and A8HY17.
- acyl carrier protein + Malonyl-CoA => pmet_MCOATA in the chloroplast. malonyl-CoA:[acyl-carrier-protein] S-malonyltransferase (arm), encoded by (Q6UKY5 and A0A2K3CY26) or (Q6UKY5 and A0A2K3CQF4) or (Q6UKY5 and A0A2K3E123).
- 2.7778e-06 prot_Q6UKY5 [cytosol] + pmet_MCOATA [chloroplast] + 2.7778e-06 prot_A0A2K3CY26 [cytosol] => CoA [chloroplast] + Malonyl-[acyl-carrier protein] [chloroplast]. malonyl-CoA:[acyl-carrier-protein] S-malonyltransferase (No1), encoded by Q6UKY5 and A0A2K3CY26.
- H+ + cis-hexadec-9-enoyl-[acyl-carrier protein] ((9Z)-n-C16:1) + Malonyl-[acyl-carrier protein] => pmet_3OAS181 in the chloroplast. 3-oxoacyl-[acyl-carrier-protein] synthase ((11Z)-n-C18:1) (arm), encoded by (Q6UKY5 and A0A2K3DAB3) or (Q6UKY5 and A0A2K3CQF4) or (Q6UKY5 and A0A2K3DTB8) or (Q6UKY5 and A8JCK1) or (Q6UKY5 and A0A2K3D7U3).
- 0.0034722 prot_A0A2K3DAB3 [cytosol] + 0.0034722 prot_Q6UKY5 [cytosol] + pmet_3OAS181 [chloroplast] => 3-oxo-cis-vacc-11-enoyl-[acyl-carrier protein] [chloroplast] + acyl carrier protein [chloroplast] + CO2 [chloroplast]. 3-oxoacyl-[acyl-carrier-protein] synthase ((11Z)-n-C18:1) (No1), encoded by Q6UKY5 and A0A2K3DAB3.
- 3-oxo-cis-vacc-11-enoyl-[acyl-carrier protein] + NADPH => pmet_3OAR181 in the chloroplast. 3-oxoacyl-[acyl-carrier-protein] reductase ((11Z)-n-C18:1) (arm), encoded by (Q6UKY5 and A0A2K3CQF4) or (Q6UKY5 and Q84X75) or (Q6UKY5 and A8JBX4) or (Q6UKY5 and A8HN44).
- 7.1408e-08 prot_A0A2K3CQF4 [cytosol] + 7.1408e-08 prot_Q6UKY5 [cytosol] + pmet_3OAR181 [chloroplast] => (R)-3-hydroxy-cis-vacc-11-enoyl-[acyl-carrier protein] [chloroplast] + NADP+ [chloroplast]. 3-oxoacyl-[acyl-carrier-protein] reductase ((11Z)-n-C18:1) (No1), encoded by Q6UKY5 and A0A2K3CQF4.
- (R)-3-hydroxy-cis-vacc-11-enoyl-[acyl-carrier protein] [chloroplast] + 7.1408e-08 prot_A0A2K3CQF4 [cytosol] + 7.1408e-08 prot_Q6UKY5 [cytosol] => H2O [chloroplast] + trans-3-cis-11-vacceoyl-[acyl-carrier protein] [chloroplast]. 3-hydroxyacyl-[acyl-carrier-protein] dehydratase ((11Z)-n-C18:1) (No1), encoded by Q6UKY5 and A0A2K3CQF4.
- H+ + NADH + trans-3-cis-11-vacceoyl-[acyl-carrier protein] => pmet_EAR181x in the chloroplast. enoyl-[acyl-carrier-protein] reductase (NADH) ((11Z)-n-C18:1) (arm), encoded by (Q6UKY5 and A0A2K3CQF4) or (Q6UKY5 and A0A2K3DQI2).
- 7.1408e-08 prot_A0A2K3CQF4 [cytosol] + 7.1408e-08 prot_Q6UKY5 [cytosol] + pmet_EAR181x [chloroplast] => NAD+ [chloroplast] + cis-octadec-11-enoyl-[acyl-carrier protein] ((11Z)-n-C18:1) [chloroplast]. enoyl-[acyl-carrier-protein] reductase (NADH) ((11Z)-n-C18:1) (No1), encoded by Q6UKY5 and A0A2K3CQF4.
- H2O + cis-octadec-11-enoyl-[acyl-carrier protein] ((11Z)-n-C18:1) => pmet_FA181ACPHi in the chloroplast. oleoyl-[acyl-carrier-protein] hydrolase ((11Z)-n-C18:1) (arm), encoded by (Q6UKY5 and A8HY17) or (Q6UKY5 and A0A2K3DDP2).
- 7.0681e-08 prot_Q6UKY5 [cytosol] + 7.0681e-08 prot_A8HY17 [cytosol] + pmet_FA181ACPHi [chloroplast] => acyl carrier protein [chloroplast] + H+ [chloroplast] + octadecenoate (18:1(11Z)) [chloroplast]. oleoyl-[acyl-carrier-protein] hydrolase ((11Z)-n-C18:1) (No1), encoded by Q6UKY5 and A8HY17.
- Acetyl-CoA + acyl carrier protein => pmet_ACOATA in the chloroplast. beta-ketoacyl-acyl-carrier-protein synthase III (arm), encoded by (Q6UKY5 and A0A2K3CQF4) or (Q6UKY5 and A0A2K3DTB8).
- 7.1408e-08 prot_A0A2K3CQF4 [cytosol] + 7.1408e-08 prot_Q6UKY5 [cytosol] + pmet_ACOATA [chloroplast] => Acetyl-ACP [chloroplast] + CoA [chloroplast]. beta-ketoacyl-acyl-carrier-protein synthase III (No1), encoded by Q6UKY5 and A0A2K3CQF4.
- Acetyl-ACP + Malonyl-[acyl-carrier protein] => pmet_KAS14 in the chloroplast. beta-ketoacyl-ACP synthase (arm), encoded by (Q6UKY5 and A0A2K3DAB3) or (Q6UKY5 and A0A2K3CQF4) or (Q6UKY5 and A0A2K3DTB8) or (Q6UKY5 and A8JCK1) or (Q6UKY5 and A0A2K3D7U3).
- 0.0034722 prot_A0A2K3DAB3 [cytosol] + 0.0034722 prot_Q6UKY5 [cytosol] + pmet_KAS14 [chloroplast] => acyl carrier protein [chloroplast] + Acetoacetyl-ACP [chloroplast] + CO2 [chloroplast]. beta-ketoacyl-ACP synthase (No1), encoded by Q6UKY5 and A0A2K3DAB3.
- Acetoacetyl-ACP + H+ + NADPH => pmet_3OAR40 in the chloroplast. 3-oxoacyl-[acyl-carrier-protein] reductase (n-C4:0) (arm), encoded by (Q6UKY5 and A0A2K3CQF4) or (Q6UKY5 and Q84X75) or (Q6UKY5 and A8JBX4) or (Q6UKY5 and A8HN44).
- 7.1408e-08 prot_A0A2K3CQF4 [cytosol] + 7.1408e-08 prot_Q6UKY5 [cytosol] + pmet_3OAR40 [chloroplast] => (R)-3-Hydroxybutanoyl-[acyl-carrier protein] [chloroplast] + NADP+ [chloroplast]. 3-oxoacyl-[acyl-carrier-protein] reductase (n-C4:0) (No1), encoded by Q6UKY5 and A0A2K3CQF4.
- (R)-3-Hydroxybutanoyl-[acyl-carrier protein] [chloroplast] + 7.1408e-08 prot_A0A2K3CQF4 [cytosol] + 7.1408e-08 prot_Q6UKY5 [cytosol] => But-2-enoyl-[acyl-carrier protein] [chloroplast] + H2O [chloroplast]. 3-hydroxyacyl-[acyl-carrier-protein] dehydratase (n-C4:0) (No1), encoded by Q6UKY5 and A0A2K3CQF4.
- But-2-enoyl-[acyl-carrier protein] + H+ + NADH => pmet_EAR40x in the chloroplast. enoyl-[acyl-carrier-protein] reductase (NADH) (n-C4:0) (arm), encoded by (Q6UKY5 and A0A2K3CQF4) or (Q6UKY5 and A0A2K3DQI2).
- 7.1408e-08 prot_A0A2K3CQF4 [cytosol] + 7.1408e-08 prot_Q6UKY5 [cytosol] + pmet_EAR40x [chloroplast] => Butyryl-ACP (n-C4:0ACP) [chloroplast] + NAD+ [chloroplast]. enoyl-[acyl-carrier-protein] reductase (NADH) (n-C4:0) (No1), encoded by Q6UKY5 and A0A2K3CQF4.
- 7.1408e-08 prot_Q6UKY5 [cytosol] + 7.1408e-08 prot_A0A2K3DQI2 [cytosol] + pmet_EAR40x [chloroplast] => Butyryl-ACP (n-C4:0ACP) [chloroplast] + NAD+ [chloroplast]. enoyl-[acyl-carrier-protein] reductase (NADH) (n-C4:0) (No2), encoded by Q6UKY5 and A0A2K3DQI2.
- But-2-enoyl-[acyl-carrier protein] [chloroplast] + H2O [chloroplast] + 7.1408e-08 prot_A0A2K3CQF4 [cytosol] + 7.1408e-08 prot_Q6UKY5 [cytosol] => (R)-3-Hydroxybutanoyl-[acyl-carrier protein] [chloroplast]. 3-hydroxyacyl-[acyl-carrier-protein] dehydratase (n-C4:0) (reversible) (No1), encoded by Q6UKY5 and A0A2K3CQF4.
- (R)-3-Hydroxybutanoyl-[acyl-carrier protein] + NADP+ => pmet_3OAR40_REV in the chloroplast. 3-oxoacyl-[acyl-carrier-protein] reductase (n-C4:0) (reversible) (arm), encoded by (Q6UKY5 and A0A2K3CQF4) or (Q6UKY5 and Q84X75) or (Q6UKY5 and A8JBX4) or (Q6UKY5 and A8HN44).
- 7.1408e-08 prot_A0A2K3CQF4 [cytosol] + 7.1408e-08 prot_Q6UKY5 [cytosol] + pmet_3OAR40_REV [chloroplast] => Acetoacetyl-ACP [chloroplast] + H+ [chloroplast] + NADPH [chloroplast]. 3-oxoacyl-[acyl-carrier-protein] reductase (n-C4:0) (reversible) (No1), encoded by Q6UKY5 and A0A2K3CQF4.
- 8.0585e-07 prot_Q84X75 [cytosol] + 8.0585e-07 prot_Q6UKY5 [cytosol] + pmet_3OAR40_REV [chloroplast] => Acetoacetyl-ACP [chloroplast] + H+ [chloroplast] + NADPH [chloroplast]. 3-oxoacyl-[acyl-carrier-protein] reductase (n-C4:0) (reversible) (No2), encoded by Q6UKY5 and Q84X75.
- 7.1408e-08 prot_A8JBX4 [cytosol] + 7.1408e-08 prot_Q6UKY5 [cytosol] + pmet_3OAR40_REV [chloroplast] => Acetoacetyl-ACP [chloroplast] + H+ [chloroplast] + NADPH [chloroplast]. 3-oxoacyl-[acyl-carrier-protein] reductase (n-C4:0) (reversible) (No3), encoded by Q6UKY5 and A8JBX4.
- 7.1408e-08 prot_A8HN44 [cytosol] + 7.1408e-08 prot_Q6UKY5 [cytosol] + pmet_3OAR40_REV [chloroplast] => Acetoacetyl-ACP [chloroplast] + H+ [chloroplast] + NADPH [chloroplast]. 3-oxoacyl-[acyl-carrier-protein] reductase (n-C4:0) (reversible) (No4), encoded by Q6UKY5 and A8HN44.
- 8.0585e-07 prot_Q84X75 [cytosol] + 8.0585e-07 prot_Q6UKY5 [cytosol] + pmet_3OAR40 [chloroplast] => (R)-3-Hydroxybutanoyl-[acyl-carrier protein] [chloroplast] + NADP+ [chloroplast]. 3-oxoacyl-[acyl-carrier-protein] reductase (n-C4:0) (No2), encoded by Q6UKY5 and Q84X75.
- 7.1408e-08 prot_A8JBX4 [cytosol] + 7.1408e-08 prot_Q6UKY5 [cytosol] + pmet_3OAR40 [chloroplast] => (R)-3-Hydroxybutanoyl-[acyl-carrier protein] [chloroplast] + NADP+ [chloroplast]. 3-oxoacyl-[acyl-carrier-protein] reductase (n-C4:0) (No3), encoded by Q6UKY5 and A8JBX4.
- 7.1408e-08 prot_A8HN44 [cytosol] + 7.1408e-08 prot_Q6UKY5 [cytosol] + pmet_3OAR40 [chloroplast] => (R)-3-Hydroxybutanoyl-[acyl-carrier protein] [chloroplast] + NADP+ [chloroplast]. 3-oxoacyl-[acyl-carrier-protein] reductase (n-C4:0) (No4), encoded by Q6UKY5 and A8HN44.
- 0.0034722 prot_A0A2K3CQF4 [cytosol] + 0.0034722 prot_Q6UKY5 [cytosol] + pmet_KAS14 [chloroplast] => acyl carrier protein [chloroplast] + Acetoacetyl-ACP [chloroplast] + CO2 [chloroplast]. beta-ketoacyl-ACP synthase (No2), encoded by Q6UKY5 and A0A2K3CQF4.
- 0.0034722 prot_A0A2K3DTB8 [cytosol] + 0.0034722 prot_Q6UKY5 [cytosol] + pmet_KAS14 [chloroplast] => acyl carrier protein [chloroplast] + Acetoacetyl-ACP [chloroplast] + CO2 [chloroplast]. beta-ketoacyl-ACP synthase (No3), encoded by Q6UKY5 and A0A2K3DTB8.
- 0.0034722 prot_A8JCK1 [cytosol] + 0.0034722 prot_Q6UKY5 [cytosol] + pmet_KAS14 [chloroplast] => acyl carrier protein [chloroplast] + Acetoacetyl-ACP [chloroplast] + CO2 [chloroplast]. beta-ketoacyl-ACP synthase (No4), encoded by Q6UKY5 and A8JCK1.
- 0.0034722 prot_A0A2K3D7U3 [cytosol] + 0.0034722 prot_Q6UKY5 [cytosol] + pmet_KAS14 [chloroplast] => acyl carrier protein [chloroplast] + Acetoacetyl-ACP [chloroplast] + CO2 [chloroplast]. beta-ketoacyl-ACP synthase (No5), encoded by Q6UKY5 and A0A2K3D7U3.
- 7.1408e-08 prot_A0A2K3DTB8 [cytosol] + 7.1408e-08 prot_Q6UKY5 [cytosol] + pmet_ACOATA [chloroplast] => Acetyl-ACP [chloroplast] + CoA [chloroplast]. beta-ketoacyl-acyl-carrier-protein synthase III (No2), encoded by Q6UKY5 and A0A2K3DTB8.
- 7.0681e-08 prot_Q6UKY5 [cytosol] + 7.0681e-08 prot_A0A2K3DDP2 [cytosol] + pmet_FA181ACPHi [chloroplast] => acyl carrier protein [chloroplast] + H+ [chloroplast] + octadecenoate (18:1(11Z)) [chloroplast]. oleoyl-[acyl-carrier-protein] hydrolase ((11Z)-n-C18:1) (No2), encoded by Q6UKY5 and A0A2K3DDP2.
- 7.1408e-08 prot_Q6UKY5 [cytosol] + 7.1408e-08 prot_A0A2K3DQI2 [cytosol] + pmet_EAR181x [chloroplast] => NAD+ [chloroplast] + cis-octadec-11-enoyl-[acyl-carrier protein] ((11Z)-n-C18:1) [chloroplast]. enoyl-[acyl-carrier-protein] reductase (NADH) ((11Z)-n-C18:1) (No2), encoded by Q6UKY5 and A0A2K3DQI2.
- H+ + NADPH + trans-3-cis-11-vacceoyl-[acyl-carrier protein] => pmet_EAR181y in the chloroplast. enoyl-[acyl-carrier-protein] reductase (NADPH) ((11Z)-n-C18:1) (arm), encoded by (Q6UKY5 and A0A2K3E708) or (Q6UKY5 and A0A2K3CQF4).
- 7.1408e-08 prot_Q6UKY5 [cytosol] + 7.1408e-08 prot_A0A2K3E708 [cytosol] + pmet_EAR181y [chloroplast] => NADP+ [chloroplast] + cis-octadec-11-enoyl-[acyl-carrier protein] ((11Z)-n-C18:1) [chloroplast]. enoyl-[acyl-carrier-protein] reductase (NADPH) ((11Z)-n-C18:1) (No1), encoded by Q6UKY5 and A0A2K3E708.
- 7.1408e-08 prot_A0A2K3CQF4 [cytosol] + 7.1408e-08 prot_Q6UKY5 [cytosol] + pmet_EAR181y [chloroplast] => NADP+ [chloroplast] + cis-octadec-11-enoyl-[acyl-carrier protein] ((11Z)-n-C18:1) [chloroplast]. enoyl-[acyl-carrier-protein] reductase (NADPH) ((11Z)-n-C18:1) (No2), encoded by Q6UKY5 and A0A2K3CQF4.
- 8.0585e-07 prot_Q84X75 [cytosol] + 8.0585e-07 prot_Q6UKY5 [cytosol] + pmet_3OAR181 [chloroplast] => (R)-3-hydroxy-cis-vacc-11-enoyl-[acyl-carrier protein] [chloroplast] + NADP+ [chloroplast]. 3-oxoacyl-[acyl-carrier-protein] reductase ((11Z)-n-C18:1) (No2), encoded by Q6UKY5 and Q84X75.
- 7.1408e-08 prot_A8JBX4 [cytosol] + 7.1408e-08 prot_Q6UKY5 [cytosol] + pmet_3OAR181 [chloroplast] => (R)-3-hydroxy-cis-vacc-11-enoyl-[acyl-carrier protein] [chloroplast] + NADP+ [chloroplast]. 3-oxoacyl-[acyl-carrier-protein] reductase ((11Z)-n-C18:1) (No3), encoded by Q6UKY5 and A8JBX4.
- 7.1408e-08 prot_A8HN44 [cytosol] + 7.1408e-08 prot_Q6UKY5 [cytosol] + pmet_3OAR181 [chloroplast] => (R)-3-hydroxy-cis-vacc-11-enoyl-[acyl-carrier protein] [chloroplast] + NADP+ [chloroplast]. 3-oxoacyl-[acyl-carrier-protein] reductase ((11Z)-n-C18:1) (No4), encoded by Q6UKY5 and A8HN44.
- 0.0034722 prot_A0A2K3CQF4 [cytosol] + 0.0034722 prot_Q6UKY5 [cytosol] + pmet_3OAS181 [chloroplast] => 3-oxo-cis-vacc-11-enoyl-[acyl-carrier protein] [chloroplast] + acyl carrier protein [chloroplast] + CO2 [chloroplast]. 3-oxoacyl-[acyl-carrier-protein] synthase ((11Z)-n-C18:1) (No2), encoded by Q6UKY5 and A0A2K3CQF4.
- 0.0034722 prot_A0A2K3DTB8 [cytosol] + 0.0034722 prot_Q6UKY5 [cytosol] + pmet_3OAS181 [chloroplast] => 3-oxo-cis-vacc-11-enoyl-[acyl-carrier protein] [chloroplast] + acyl carrier protein [chloroplast] + CO2 [chloroplast]. 3-oxoacyl-[acyl-carrier-protein] synthase ((11Z)-n-C18:1) (No3), encoded by Q6UKY5 and A0A2K3DTB8.
- 0.0034722 prot_A8JCK1 [cytosol] + 0.0034722 prot_Q6UKY5 [cytosol] + pmet_3OAS181 [chloroplast] => 3-oxo-cis-vacc-11-enoyl-[acyl-carrier protein] [chloroplast] + acyl carrier protein [chloroplast] + CO2 [chloroplast]. 3-oxoacyl-[acyl-carrier-protein] synthase ((11Z)-n-C18:1) (No4), encoded by Q6UKY5 and A8JCK1.
- 0.0034722 prot_A0A2K3D7U3 [cytosol] + 0.0034722 prot_Q6UKY5 [cytosol] + pmet_3OAS181 [chloroplast] => 3-oxo-cis-vacc-11-enoyl-[acyl-carrier protein] [chloroplast] + acyl carrier protein [chloroplast] + CO2 [chloroplast]. 3-oxoacyl-[acyl-carrier-protein] synthase ((11Z)-n-C18:1) (No5), encoded by Q6UKY5 and A0A2K3D7U3.